Cardiolipin Biosynthesis CL(16:0/17:0/i-17:0/a-21:0) (SMP0223925)

Organism: Homo sapiens
Category: Metabolite Pathway / Metabolic

Summary:
Cardiolipin (CL) is an important component of the inner mitochondrial membrane where it constitutes about 20% of the total lipid composition. It is essential for the optimal function of numerous enzymes that are involved in mitochondrial energy metabolism (Wikipedia). Cardiolipin biosynthesis occurs mainly in the mitochondria, but there also exists an alternative synthesis route for CDP-diacylglycerol that takes place in the endoplasmic reticulum. This second route may supplement this pathway. All membrane-localized enzymes are coloured dark green in the image. First, dihydroxyacetone phosphate (or glycerone phosphate) from glycolysis is used by the cytosolic enzyme glycerol-3-phosphate dehydrogenase [NAD(+)] to synthesize sn-glycerol 3-phosphate. Second, the mitochondrial outer membrane enzyme glycerol-3-phosphate acyltransferase esterifies an acyl-group to the sn-1 position of sn-glycerol 3-phosphate to form 1-acyl-sn-glycerol 3-phosphate (lysophosphatidic acid or LPA). Third, the enzyme 1-acyl-sn-glycerol-3-phosphate acyltransferase converts LPA into phosphatidic acid (PA or 1,2-diacyl-sn-glycerol 3-phosphate) by esterifying an acyl-group to the sn-2 position of the glycerol backbone. PA is then transferred to the inner mitochondrial membrane to continue cardiolipin synthesis. Fourth, magnesium-dependent phosphatidate cytidylyltransferase catalyzes the conversion of PA into CDP-diacylglycerol. Fifth, CDP-diacylglycerol--glycerol-3-phosphate 3-phosphatidyltransferase synthesizes phosphatidylglycerophosphate (PGP). Sixth, phosphatidylglycerophosphatase and protein-tyrosine phosphatase dephosphorylates PGP to form phosphatidylglycerol (PG). Last, cardiolipin synthase catalyzes the synthesis of cardiolipin by transferring a phosphatidyl group from a second CDP-diacylglycerol to PG. It requires a divalent metal cation cofactor.

Proteins:
Glycerol-3-phosphate dehydrogenase [NAD(+)], cytoplasmic (GPD1, P21695); 1-Acyl-sn-glycerol-3-phosphate acyltransferase epsilon (AGPAT5, Q9NUQ2); Phosphatidate cytidylyltransferase 2 (CDS2, O95674); CDP-diacylglycerol--glycerol-3-phosphate 3-phosphatidyltransferase, mitochondrial (PGS1, Q32NB8); Phosphatidylglycerophosphatase and protein-tyrosine phosphatase 1 (PTPMT1, Q8WUK0); Cardiolipin synthase (CRLS1, Q9UJA2); Glycerol-3-phosphate acyltransferase

Genes in the diagram:
GPAM

Metabolites:
CDP-DG(i-17:0/a-21:0); Coenzyme A; Cytidine monophosphate; Cytidine triphosphate; Dihydroxyacetone phosphate; Glycerol 3-phosphate; Heptadecanoyl-CoA; Hydrogen Ion; LysoPA(16:0/0:0); NAD; NADH; PG(16:0/16:0); PGP(16:0/17:0); Phosphate; Pyrophosphate; Water

Reactions among these elements:
1. Dihydroxyacetone phosphate + NADH => Glycerol 3-phosphate + NAD; catalyst: Glycerol-3-phosphate dehydrogenase [NAD(+)], cytoplasmic (GPD1)

References:
PMID 16678169, PMID 21173190, PMID 22409430, PMID 18238778, PMID 16460752, PMID 24549054, PMID 7772607, PMID 14702039, PMID 17974005